blankName (saracardoso/Metabolic_Models): Pyruvate metabolism
Organism: Homo sapiens
33 reactions and 47 genes.

1. MAR01568, EC 1.2.1.4, 1.2.1.5
   acetaldehyde + H2O + NAD+ → acetate + 2 H+ + NADH  (cytosol)
   Genes: ALDH3B1 or ALDH3A1 or ALDH3B2 or ALDH1A3
   Evidence: PMID 11790142, 2060039, 2549038, 4387261, 8155713, 8328987
   Rhea 25295, 25294; KEGG R00710; MetaNetX MNXR95749 Closed in the default model.

2. MAR04087, EC 1.1.1.38, 1.1.1.39
   malate + NAD+ → CO2 + NADH + pyruvate  (mitochondria)
   Genes: ME2 or ME3
   Evidence: PMID 15989682, 16171388, 4407365, 4778267, 7757881, 8106447
   KEGG R00214; MetaNetX MNXR101446 Closed in the default model.

3. MAR04143, EC 6.4.1.1
   ATP + HCO3- + pyruvate → ADP + H+ + OAA + Pi  (mitochondria)
   Genes: PC
   Evidence: PMID 12437512, 7918683
   Rhea 20845, 20844; KEGG R00344; MetaNetX MNXR102391

4. MAR04103, EC 4.1.1.32
   GTP + OAA → CO2 + GDP + PEP  (mitochondria)
   Genes: PCK2
   Evidence: PMID 11851336, 14505680, 728402, 8325643, 8645161
   Rhea 10389, 10388; KEGG R00431; MetaNetX MNXR102487

5. MAR04280, EC 1.1.1.27
   H+ + NADH + pyruvate ⇌ L-lactate + NAD+  (mitochondria)
   Genes: LDHB or LDHA or UEVLD or LDHC or LDHAL6A or LDHAL6B
   Evidence: PMID 12042361, 17045662, 7449128, 9927705, 18253497
   KEGG R00703; MetaNetX MNXR101040

6. MAR04089, EC 1.1.1.38, 1.1.1.40
   malate + NADP+ → CO2 + NADPH + pyruvate  (cytosol)
   Genes: RWDD2A or ME1
   Evidence: PMID 15989682, 16171388, 1935931, 4407365, 4778267, 7757881, 8106447
   KEGG R00216; MetaNetX MNXR101443 Closed in the default model.

7. MAR08512, EC 1.1.2.4
   D-lactate + NAD+ ⇌ H+ + NADH + pyruvate  (cytosol)
   Genes: LDHD
   KEGG R00704; MetaNetX MNXR101037

8. MAR04091, EC 1.1.1.38, 1.1.1.40
   malate + NADP+ → CO2 + NADPH + pyruvate  (mitochondria)
   Genes: ME2 or ME3
   Evidence: PMID 15989682, 16171388, 1935931, 4407365, 4778267, 7757881, 8106447
   KEGG R00216; MetaNetX MNXR101443 Closed in the default model.

9. MAR04093, EC 3.1.2.1
   acetyl-CoA + H2O → acetate + CoA + H+  (cytosol)
   Genes: ACOT12
   Evidence: PMID 11322891, 12545200, 16951743, 34392, 6151837, 7696329
   Rhea 20290, 20289; KEGG R00227; MetaNetX MNXR95363 Closed in the default model.

10. MAR04095, EC 3.1.2.1
   acetyl-CoA + H2O → acetate + CoA + H+  (mitochondria)
   Genes: ACOT12
   Evidence: PMID 11322891, 12545200, 16951743, 34392, 6151837, 7696329
   Rhea 20290, 20289; KEGG R00227; MetaNetX MNXR95363 Closed in the default model.

11. MAR04101, EC 4.1.1.32
   GTP + OAA → CO2 + GDP + PEP  (cytosol)
   Genes: PCK1
   Evidence: PMID 11851336, 14505680, 728402, 8325643, 8645161
   Rhea 10389, 10388; KEGG R00431; MetaNetX MNXR102487 Closed in the default model.

12. MAR04193, EC 2.7.1.40
   CDP + H+ + PEP → CTP + pyruvate  (cytosol)
   Genes: PKM or PKLR
   Evidence: PMID 1009117, 7154942
   Rhea 56954, 56952; KEGG R00572; MetaNetX MNXR103373 Closed in the default model.

13. MAR08498
   acetone + H+ + NADPH + O2 → H2O + hydroxyacetone + NADP+  (cytosol)
   Genes: CYP2E1
   MetaNetX MNXR95423 Closed in the default model.

14. MAR08499
   H+ + hydroxyacetone + NADPH + O2 → 2 H2O + methylglyoxal + NADP+  (cytosol)
   Genes: CYP2E1
   MetaNetX MNXR95422 Closed in the default model.

15. MAR03853, EC 4.4.1.5
   GSH + methylglyoxal → (R)-S-lactoylglutathione  (cytosol)
   Genes: GLO1 or GLOD4
   Rhea 19071, 19069; KEGG R02530; MetaNetX MNXR100355

16. MAR03857, EC 3.1.2.6
   (R)-S-lactoylglutathione + H2O → D-lactate + GSH + H+  (cytosol)
   Genes: HAGH or HAGHL
   KEGG R01736; MetaNetX MNXR100353

17. MAR03859, EC 1.1.2.4
   D-lactate [cytosol] + 2 ferricytochrome C [mitochondria] → 2 ferrocytochrome C [mitochondria] + 2 H+ [cytosol] + pyruvate [cytosol]
   Genes: LDHD or CYB5D1
   KEGG R00197; MetaNetX MNXR106428 Closed in the default model.

18. MAR08502, EC 1.1.1.1
   (R)-S-lactoylglutathione + H+ + NADH ⇌ D-lactaldehyde + GSH + NAD+  (cytosol)
   Genes: ADHFE1 or ADH6 or ADH1A or ADH7 or ADH1B or ADH5 or ADH4 or ADH1C
   KEGG R03082; MetaNetX MNXR101009

19. MAR08504, EC 1.2.1.3
   D-lactaldehyde + H2O + NAD+ → D-lactate + 2 H+ + NADH  (cytosol)
   Genes: ALDH3A2 or ALDH2 or ALDH1B1 or ALDH9A1 or ALDH7A1
   KEGG R01735; MetaNetX MNXR101019 Closed in the default model.

20. MAR08509, EC 1.1.1.21, 1.1.1.2
   D-lactaldehyde + H+ + NADPH → NADP+ + propane-1,2-diol  (cytosol)
   Genes: AKR7A2 or AKR1B1 or AKR1A1
   MetaNetX MNXR103108

21. MAR08507
   NAD+ + propane-1,2-diol → D-lactaldehyde + H+ + NADH  (cytosol)
   Genes: ADHFE1 or ADH6 or PTGR3 or ADH1A or ADH7 or ADH1B or ADH5 or ADH4 or ADH1C
   MetaNetX MNXR95713 Closed in the default model.

22. MAR08508
   NAD+ + propane-1,2-diol → H+ + lactaldehyde + NADH  (cytosol)
   Genes: ADHFE1 or ADH6 or PTGR3 or ADH1A or ADH7 or ADH1B or ADH5 or ADH4 or ADH1C
   MetaNetX MNXR95714 Closed in the default model.

23. MAR03855, EC 1.1.1.21
   H+ + lactaldehyde + NADPH → NADP+ + propane-1,2-diol  (cytosol)
   Genes: AKR1B1 or AKR1B10
   KEGG R02577; MetaNetX MNXR107414 Closed in the default model.

24. MAR08503, EC 1.2.1.4, 1.2.1.5
   H2O + lactaldehyde + NAD+ → 2 H+ + L-lactate + NADH  (cytosol)
   Genes: ALDH3B1 or ALDH3A2 or ALDH3A1 or ALDH3B2 or ALDH9A1 or ALDH7A1 or ALDH1A3
   MetaNetX MNXR101018 Closed in the default model.

25. MAR08514, EC 1.1.2.4
   2 ferricytochrome C [mitochondria] + L-lactate [cytosol] → 2 ferrocytochrome C [mitochondria] + 2 H+ [cytosol] + pyruvate [cytosol]
   Genes: LDHD or CYB5D1
   KEGG R00196 Closed in the default model.

26. MAR03854, EC 1.1.1.21
   H+ + methylglyoxal + NADH → lactaldehyde + NAD+  (cytosol)
   Genes: AKR1B1 or AKR1B10
   KEGG R02531; MetaNetX MNXR95715 Closed in the default model.

27. MAR08497, EC 1.1.1.21, 1.1.1.2
   H+ + methylglyoxal + NADPH → hydroxyacetone + NADP+  (cytosol)
   Genes: AKR7A2 or AKR1B1 or AKR1A1
   Rhea 27988, 27986; KEGG R02528; MetaNetX MNXR95788

28. MAR08500, EC 1.1.1.21, 1.1.1.2
   H+ + hydroxyacetone + NADPH → NADP+ + propane-1,2-diol  (cytosol)
   Genes: AKR7A2 or AKR1B1 or AKR1A1
   MetaNetX MNXR95789

29. MAR08501, EC 1.1.1.79, 1.1.1.81
   H+ + methylglyoxal + NADPH → D-lactaldehyde + NADP+  (cytosol)
   Genes: GRHPR
   MetaNetX MNXR101007

30. MAR08506, EC 1.2.1.3
   H2O + lactaldehyde + NAD+ → 2 H+ + L-lactate + NADH  (mitochondria)
   Genes: ALDH3A2 or ALDH2 or ALDH1B1 or ALDH9A1 or ALDH7A1
   MetaNetX MNXR101018 Closed in the default model.

31. MAR08511, EC 3.1.2.6
   (R)-S-lactoylglutathione + H2O → D-lactate + GSH + H+  (mitochondria)
   Genes: HAGH or HAGHL
   KEGG R01736; MetaNetX MNXR100353

32. MAR08516
   DHAP → methylglyoxal + Pi  (cytosol)
   Genes: AUH
   Rhea 17938, 17937; KEGG R01016; MetaNetX MNXR101551

33. MAR08517, EC 4.2.3.3
   GAP → methylglyoxal + Pi  (cytosol)
   KEGG R01016; MetaNetX MNXR101551, MNXR101552 Closed in the default model.

Genes: ALDH3B1, ALDH3A1, ALDH3B2, ALDH1A3, GLO1, GLOD4, AKR1B1, AKR1B10, HAGH, HAGHL, LDHD, CYB5D1, ME2, ME3, RWDD2A, ME1, ACOT12, PCK1, PCK2, PC, PKM, PKLR, AKR7A2, AKR1A1, CYP2E1, GRHPR, ADHFE1, ADH6, ADH1A, ADH7, ADH1B, ADH5, ADH4, ADH1C, ALDH3A2, ALDH9A1, ALDH7A1, ALDH2, ALDH1B1, PTGR3, AUH, LDHB, LDHA, UEVLD, LDHC, LDHAL6A, LDHAL6B